# De Novo Triacylglycerol Biosynthesis TG(22:0/18:3(9Z,12Z,15Z)/18:4(6Z,9Z,12Z,15Z)) (PW135989)

Organism: Mus musculus
Category: Metabolic
Propagated by homology from PW020832

## Description
A triglyceride (TG, triacylglycerol, TAG, or triacylglyceride) is an ester derived from glycerol and three fatty acids. Triglycerides are the main constituents of body fat in humans and other animals, as well as vegetable fat. They are also present in the blood to enable the bidirectional transference of adipose fat and blood glucose from the liver, and are a major component of human skin oils. (Wikipedia) De novo biosynthesis of triglycerides is also known as the phosphatidic acid pathway, and it is mainly associated with the liver and adipose tissue. All membrane-localized enzymes are coloured dark green in the image. First, dihydroxyacetone phosphate (or glycerone phosphate) from glycolysis is used by the cytosolic enzyme glycerol-3-phosphate dehydrogenase [NAD(+)] to synthesize sn-glycerol 3-phosphate. Second, the mitochondrial outer membrane enzyme glycerol-3-phosphate acyltransferase esterifies an acyl-group to the sn-1 position of sn-glycerol 3-phosphate to form 1-acyl-sn-glycerol 3-phosphate (lysophosphatidic acid or LPA). The next three steps are localized to the endoplasmic reticulum membrane. The enzyme 1-acyl-sn-glycerol-3-phosphate acyltransferase converts LPA into phosphatidic acid (1,2-diacyl-sn-glycerol 3-phosphate) by esterifying an acyl-group to the sn-2 position of the glycerol backbone. Next, magnesium-dependent phosphatidate phosphatase catalyzes the conversion of phosphatidic acid into diacylglycerol. Last, the enzyme diacylglycerol O-acyltransferase synthesizes triacylglycerol from diacylglycerol and a fatty acyl-CoA.

## Proteins
Glycerol-3-phosphate dehydrogenase [NAD(+)], cytoplasmic (Gpd1, P13707)

## Metabolites
Coenzyme A; DG(22:0/18:3(9Z,12Z,15Z)/0:0); Dihydroxyacetone phosphate; Docosanoyl-CoA; Glycerol 3-phosphate; Hydrogen Ion; LysoPA(22:0/0:0); NAD; NADH; PA(22:0/18:3(9Z,12Z,15Z)); Phosphate; Stearidonoyl-CoA; TG(22:0/18:3(9Z,12Z,15Z)/18:4(6Z,9Z,12Z,15Z)); Water; α-Linolenoyl-CoA

## Reactions among these elements
1. Dihydroxyacetone phosphate + NADH => Glycerol 3-phosphate + NAD; enzyme: Glycerol-3-phosphate dehydrogenase [NAD(+)], cytoplasmic (Gpd1)
2. Docosanoyl-CoA + Glycerol 3-phosphate => Coenzyme A + LysoPA(22:0/0:0); enzyme: Glycerol-3-phosphate acyltransferase (Gpam)
3. LysoPA(22:0/0:0) + α-Linolenoyl-CoA => Coenzyme A + PA(22:0/18:3(9Z,12Z,15Z)); enzyme: 1-Acyl-sn-glycerol-3-phosphate acyltransferase
4. PA(22:0/18:3(9Z,12Z,15Z)) + Water => DG(22:0/18:3(9Z,12Z,15Z)/0:0) + Phosphate; enzyme: Phosphatidate phosphatase
5. DG(22:0/18:3(9Z,12Z,15Z)/0:0) + Stearidonoyl-CoA => TG(22:0/18:3(9Z,12Z,15Z)/18:4(6Z,9Z,12Z,15Z)) + Coenzyme A; enzyme: Diacylglycerol O-acyltransferase